AGORA2 Salmonella enterica subsp enterica serovar Enteritidis str 2010K 0669: Valine, leucine, and isoleucine metabolism
Organism: Salmonella enterica subsp enterica serovar Enteritidis str 2010K 0669
31 reactions and 33 genes.

reaction | equation | compartment | EC | gene rule | PMID
acyl-CoA dehydrogenase (Isobutiryl-CoA) | 2 isobutyryl-CoA(4-) + O2 => 2 2-Methylprop-2-enoyl-CoA + 2 H2O | cytosol | 1.3.8.1 | YQY_RS0108740 | -
2-Methylpropanoyl-coa[c]:(acceptor) 2,3-oxidoreductase | FAD + isobutyryl-CoA(4-) <=> 2-Methylprop-2-enoyl-CoA + FADH2 | cytosol | 1.3.8.1, 1.3.8.7, 1.3.99.12 | YQY_RS0103105 | -
dihydroxy-acid dehydratase (2,3-dihydroxy-3-methylbutanoate) | (R)-2,3-Dihydroxy-3-methylbutanoate => 3-methyl-2-oxobutanoate + H2O | cytosol | 4.2.1.9 | 1182757.3.2785.peg or 1182757.3.4492.peg | -
3-methyl-2-oxobutanoate synthase | 3-Carboxy-3-hydroxy-4-methylpentanoate + CoA + H+ <=> 3-methyl-2-oxobutanoate + Acetyl-CoA + H2O | cytosol | 2.3.3.13, 4.1.3.12 | 1182757.3.3388.peg | -
Valine Transaminase | 2-Oxoglutarate + L-valine <=> 3-methyl-2-oxobutanoate + L-glutamate | cytosol | 2.6.1.42, 2.6.1.6 | 1182757.3.4493_18.peg | -
Valine-pyruvate aminotransferase, reversible | Pyruvate + L-valine <=> 3-methyl-2-oxobutanoate + L-alanine | cytosol | 2.6.1.66 | 1182757.3.2936.peg | -
Isoleucine Transaminase | 2-Oxoglutarate + L-isoleucine <=> 3-methyl-2-oxopentanoate + L-glutamate | cytosol | 2.6.1.42 | 1182757.3.4493_18.peg | -
2-oxoisovalerate dehydrogenase (acylating; 3-methyl-2-oxopentanoate) | 3-methyl-2-oxopentanoate + CoA + NAD+ => 2-methylbutanoyl-CoA(4-) + CO2 + NADH | cytosol | 1.2.1.25 | - | -
(S)-2-methylbutanoyl-coa[c]:acceptor 2,3-oxidoreductase | 2-methylbutanoyl-CoA(4-) + FAD <=> 2-methylcrotonoyl-CoA(4-) + FADH2 | cytosol | 1.3.8.1, 1.3.8.7, 1.3.99.12 | YQY_RS0103105 | -
(S)-2-methylbutanoyl-CoA:oxygen 2,3-oxidoreductase | 2 2-methylbutanoyl-CoA(4-) + O2 => 2 2-methylcrotonoyl-CoA(4-) + 2 H2O | cytosol | 1.3.8.1 | YQY_RS0108740 | -
Leucine Transaminase | 2-Oxoglutarate + L-leucine <=> 4-methyl-2-oxopentanoate + L-glutamate | cytosol | 2.6.1.42, 2.6.1.6, 2.6.1.67 | 1182757.3.4493_18.peg | -
2-oxoisovalerate dehydrogenase (acylating; 4-methyl-2-oxopentaoate) | 4-methyl-2-oxopentanoate + CoA + NAD+ <=> CO2 + Isovaleryl-CoA + NADH | cytosol | 1.2.1.25 | - | -
3 hydroxyisobutyrate dehydrogenase | 3-hydroxy-2-methylpropanoate + NAD+ => 2-methyl-3-oxopropanoate + H+ + NADH | cytosol | 1.1.1.31 | YQY_RS0121750 or YQY_RS0112715 | -
(2R,3S)-3-methylmalate:NAD+ oxidoreductase | D-erythro-3-Methylmalate + NAD+ => 2-Oxobutanoate + CO2 + NADH | cytosol | - | 1182757.3.3389.peg | -
(S)-2-Aceto-2-hydroxybutanoate pyruvate-lyase (carboxylating) | 2-Oxobutanoate + Hydroxy ethyl Thiamin diphosphate <=> (S)-2-Aceto-2-hydroxybutanoate + Thiamine diphosphate | cytosol | 2.2.1.6 | 1182757.3.3385_7.peg or 1182757.3.3386_6.peg or 1182757.3.4191_7.peg or 1182757.3.4192_6.peg or 1182757.3.4494_7.peg or 1182757.3.4495_6.peg | -
(S)-2-Aceto-2-hydroxybutanoate isomerase | (S)-2-Aceto-2-hydroxybutanoate <=> (R)-3-Hydroxy-3-methyl-2-oxopentanoate | cytosol | 1.1.1.86, 5.4.99.3 | YQY_RS0122100 | -
(R)-2,3-Dihydroxy-3-methylpentanoate:NADP+ oxidoreductase | (R)-2,3-Dihydroxy-3-methylpentanoate + NADP+ <=> (R)-3-Hydroxy-3-methyl-2-oxopentanoate + H+ + NADPH | cytosol | 1.1.1.86 | YQY_RS0122100 | -
ketol-acid reductoisomerase (2-Acetolactate) | (S)-2-Aceto-2-hydroxybutanoate + H+ + NADPH <=> (R)-2,3-Dihydroxy-3-methylpentanoate + NADP+ | cytosol | 1.1.1.86 | 1182757.3.4487.peg | -
Dihydroxy-acid dehydratase (2,3-dihydroxy-3-methylpentanoate) | (R)-2,3-Dihydroxy-3-methylpentanoate => 3-methyl-2-oxopentanoate + H2O | cytosol | 4.2.1.9 | 1182757.3.2785.peg or 1182757.3.4492.peg | -
pyruvatethiamin diphosphate acetaldehydetransferase | H+ + Pyruvate + Thiamine diphosphate => CO2 + Hydroxy ethyl Thiamin diphosphate | cytosol | 2.2.1.6 | YQY_RS0112845 or ((YQY_RS0120650 or YQY_RS0116715 or YQY_RS0122140) and (YQY_RS0122135 or YQY_RS0120645 or YQY_RS0116710)) or YQY_RS0116525 | -
2-Acetolactate pyruvate-lyase (carboxylating) | (S)-2-Acetolactate + Thiamine diphosphate <=> Hydroxy ethyl Thiamin diphosphate + Pyruvate | cytosol | 2.2.1.6 | 1182757.3.3385_7.peg or 1182757.3.3386_6.peg or 1182757.3.4191_7.peg or 1182757.3.4192_6.peg or 1182757.3.4494_7.peg or 1182757.3.4495_6.peg | -
Lipoamide synthase | S-Acetyldihydrolipoamide + Thiamine diphosphate => Hydroxy ethyl Thiamin diphosphate + lipoamide | cytosol | 1.2.4.1 | YQY_RS0116525 | -
3-isopropylmalate dehydrogenase (EC 1.1.1.85) | 3-Carboxy-2-hydroxy-4-methylpentanoate + NAD+ <=> 3-Carboxy-4-methyl-2-oxopentanoate + H+ + NADH | cytosol | 1.1.1.85 | 1182757.3.3389.peg | -
2-Oxo-4-methyl-3-carboxypentanoate decarboxylation | 3-Carboxy-4-methyl-2-oxopentanoate + H+ => 4-methyl-2-oxopentanoate + CO2 | cytosol | 1.1.1.85 | - | -
3-isopropylmalate dehydratase | 3-Carboxy-2-hydroxy-4-methylpentanoate <=> 2-Isopropylmaleate + H2O | cytosol | 4.2.1.33 | 1182757.3.1743_16.peg or 1182757.3.1744_15.peg or 1182757.3.3390_15.peg or 1182757.3.3391_16.peg | -
2-isopropylmalate hydratase | 2-Isopropylmaleate + H2O <=> 3-Carboxy-3-hydroxy-4-methylpentanoate | cytosol | 4.2.1.33 | 1182757.3.1743_16.peg or 1182757.3.1744_15.peg or 1182757.3.3390_15.peg or 1182757.3.3391_16.peg | -
ketol-acid reductoisomerase (2,3-dihydroxy-3-methylbutanoate) | (R)-2,3-Dihydroxy-3-methylbutanoate + NADP+ <=> (S)-2-Acetolactate + H+ + NADPH | cytosol | 1.1.1.86 | 1182757.3.4487.peg | -
(S)-2-Acetolactate isomerase | (S)-2-Acetolactate <=> 2-Oxo-3-hydroxyisovalerate | cytosol | 5.4.99.3, 1.1.1.86 | 1182757.3.4487.peg | -
ketol-acid reductoisomerase (2,3-dihydroxy-3-methylbutanoate) | (R)-2,3-Dihydroxy-3-methylbutanoate + NADP+ <=> 2-Oxo-3-hydroxyisovalerate + H+ + NADPH | cytosol | 1.1.1.86 | 1182757.3.4487.peg | -
2-Methylacetyl-CoA thiolase | 2-methylacetoacetyl-CoA(4-) + CoA => Acetyl-CoA + Propanoyl-CoA | cytosol | 2.3.1.16 | YQY_RS0112720 or YQY_RS0121755 | -
methylmalonate-semialdehyde dehydrogenase (propanol) | CoA + NAD+ + Propanal => H+ + NADH + Propanoyl-CoA | cytosol | 1.2.1.27 | YQY_RS0115060 | -

Genes: YQY_RS0122100, YQY_RS0103105, 1182757.3.3388.peg, 1182757.3.3385_7.peg, 1182757.3.3386_6.peg, 1182757.3.4191_7.peg, 1182757.3.4192_6.peg, 1182757.3.4494_7.peg, 1182757.3.4495_6.peg, YQY_RS0112845, YQY_RS0120650, YQY_RS0116715, YQY_RS0122140, YQY_RS0122135, YQY_RS0120645, YQY_RS0116710, YQY_RS0116525, YQY_RS0108740, 1182757.3.4487.peg, 1182757.3.2785.peg, 1182757.3.4492.peg, YQY_RS0121750, YQY_RS0112715, 1182757.3.4493_18.peg, 1182757.3.3389.peg, 1182757.3.1743_16.peg, 1182757.3.1744_15.peg, 1182757.3.3390_15.peg, 1182757.3.3391_16.peg, YQY_RS0112720, YQY_RS0121755, YQY_RS0115060, 1182757.3.2936.peg